Purine synthesis in Streptococcus equi subsp equi 4047
Subsystem of AGORA2 Streptococcus equi subsp equi 4047, a genome-scale metabolic model of Streptococcus equi subsp equi 4047, version 2.01. It holds 11 reactions and 10 genes.

- N6-(1,2-Dicarboxyethyl)-AMP <-> AMP + Fumarate in the cytosol. adenylsuccinate lyase (EC 4.3.2.2), encoded by 148942.4.peg.35.
- (S)-2-[5-Amino-1-(5-phospho-D-ribosyl)imidazole-4-carboxamido]succinate <-> 5-Amino-1-(5-Phospho-D-ribosyl)imidazole-4-carboxamide + Fumarate in the cytosol. adenylosuccinate lyase (EC 4.3.2.2), encoded by 148942.4.peg.35.
- 10-Formyltetrahydrofolate + 5-Amino-1-(5-Phospho-D-ribosyl)imidazole-4-carboxamide <-> 5-Formamido-1-(5-phospho-D-ribosyl)imidazole-4-carboxamide + 5,6,7,8-Tetrahydrofolate in the cytosol. Phosphoribosylaminoimidazolecarboxamide Formyltransferase (EC 2.1.2.3), encoded by 553482.3.29_12.peg.
- H2O + IMP <-> 5-Formamido-1-(5-phospho-D-ribosyl)imidazole-4-carboxamide in the cytosol. IMP Cyclohydrolase (EC 2.1.2.3, 3.5.4.10), encoded by 553482.3.29_12.peg.
- L-glutamine + H2O + 5-Phospho-alpha-D-ribose 1-diphosphate -> L-glutamate + Diphosphate + 5-Phospho-beta-D-ribosylamine in the cytosol. Glutamine Phosphoribosyldiphosphate Amidotransferase (EC 2.4.2.14), encoded by 553482.3.26.peg.
- ATP + Glycine + 5-Phospho-beta-D-ribosylamine -> ADP + N1-(5-Phospho-D-ribosyl)glycinamide + H+ + phosphate in the cytosol. phosphoribosylglycinamide synthetase (EC 6.3.4.13), encoded by 553482.3.31.peg.
- 10-Formyltetrahydrofolate + N1-(5-Phospho-D-ribosyl)glycinamide -> N2-Formyl-N1-(5-phospho-D-ribosyl)glycinamide + H+ + 5,6,7,8-Tetrahydrofolate in the cytosol. phosphoribosylglycinamide formyltransferase, irreversible (EC 2.1.2.2), encoded by 553482.3.28_3.peg.
- ATP + N2-Formyl-N1-(5-phospho-D-ribosyl)glycinamide + L-glutamine + H2O -> ADP + 2-(Formamido)-N1-(5-phospho-D-ribosyl)acetamidine + L-glutamate + H+ + phosphate in the cytosol. Phosphoribosylformylglycinamidine Synthase (EC 6.3.5.3), encoded by 553482.3.25_5_6.peg or 553482.3.25_5_6.peg.
- ATP + 2-(Formamido)-N1-(5-phospho-D-ribosyl)acetamidine -> ADP + 5-amino-1-(5-phospho-D-ribosyl)imidazole + 2 H+ + phosphate in the cytosol. phosphoribosylaminoimidazole synthase (EC 6.3.3.1), encoded by 553482.3.27_8.peg.
- 5-amino-1-(5-phospho-D-ribosyl)imidazole + ATP + Bicarbonate -> 5-amino-1-(5-phospho-D-ribosyl)imidazole-4-carboxylate + ADP + H+ + phosphate in the cytosol. Phosphoribosylaminoimidazole carboxylase (EC 4.1.1.21), encoded by 553482.3.32_22.peg or 553482.3.33_9.peg.
- 5-amino-1-(5-phospho-D-ribosyl)imidazole-4-carboxylate + L-aspartate + ATP -> (S)-2-[5-Amino-1-(5-phospho-D-ribosyl)imidazole-4-carboxamido]succinate + ADP + H+ + phosphate in the cytosol. phosphoribosylaminoimidazolesuccinocarboxamide synthase (EC 6.3.2.6), encoded by 553482.3.24_10.peg.

Genes: 148942.4.peg.35, 553482.3.29_12.peg, 553482.3.32_22.peg, 553482.3.33_9.peg, 553482.3.28_3.peg, 553482.3.26.peg, 553482.3.31.peg, 553482.3.27_8.peg, 553482.3.24_10.peg, 553482.3.25_5_6.peg